Pantoea.dispersa_10_model (LanCong07/maize): Methionine Metabolism
Organism: Pantoea dispersa
5 reactions and 2 genes.
The model file names no subsystems; reactions are grouped by the subsystem or pathway that their identifiers have in BiGG, VMH, KEGG or MetaCyc, so a group may be only a fragment of its pathway.

1. Adenosylhomocysteinase (AHCi), EC 3.3.1.1
   S-Adenosyl-L-homocysteine + H2O <=> Adenosine + L-Homocysteine  (cytosol)

2. Methionine synthase (METS), EC 2.1.1.13
   5-Methyltetrahydrofolate + L-Homocysteine => H+ + L-Methionine + 5,6,7,8-Tetrahydrofolate  (cytosol)
   Genes: bin2_SPAdes_re_assembly_contigs_fa_7

3. Methionine adenosyltransferase (METAT), EC 2.5.1.6
   ATP + H2O + L-Methionine => S-Adenosyl-L-methionine + Phosphate + Diphosphate  (cytosol)

4. Homoserine O trans acetylase (HSERTA), EC 2.3.1.31
   Acetyl-CoA + L-Homoserine => O Acetyl L homoserine + CoA  (cytosol)

5. L-methionine-S-oxide reductase (METSOXR1), EC 1.8.4.13, 1.8.4.14
   L-Methionine Sulfoxide + Reduced thioredoxin => H2O + L-Methionine + Oxidized thioredoxin  (cytosol)
   Genes: bin2_SPAdes_re_assembly_contigs_fa_4